4-coumarate degradation (anaerobic) in an organism or community that the file does not name
Subsystem of BH (cumbof/muODE), a genome-scale metabolic model of an organism or community that the file does not name. It holds 8 reactions and 2 genes.

1. 4-Coumarate:CoA ligase (AMP-forming), EC 6.2.1.12
   ATP + CoA + 4-Coumarate -> PPi + H+ + AMP + 4-Coumaroyl-CoA  (cytosol)
   Genes: CP136423_1_730

2. Caffeate:CoA ligase (AMP-forming), EC 6.2.1.12
   ATP + CoA + Caffeate -> PPi + H+ + AMP + Caffeoyl-CoA  (cytosol)
   Genes: CP136423_1_730

3. Ferulate:CoA ligase (AMP-forming), EC 6.2.1.34
   ATP + CoA + Ferulate -> PPi + H+ + AMP + Feruloyl-CoA  (cytosol)
   Genes: CP136423_1_730

4. Sinapate:CoA ligase (AMP-forming), EC 6.2.1.12
   ATP + CoA + Sinapate -> PPi + H+ + AMP + Sinapoyl-CoA  (cytosol)
   Genes: CP136423_1_730

5. trans-Cinnamate:CoA ligase (AMP-forming), EC 6.2.1.12
   ATP + CoA + (E)-Cinnamate -> PPi + H+ + AMP + Cinnamoyl-CoA  (cytosol)
   Genes: CP136423_1_730

6. vanillin:NAD oxidoreductase, EC 1.2.1.67
   H2O + NAD + Vanillin -> 2 H+ + NADH + Vanillate  (cytosol)
   Genes: CP136423_1_3212

7. 4-coumarate:CoA ligase (AMP-forming), EC 6.2.1.12
   ATP + CoA + 5-Hydroxyferulate -> PPi + AMP + 5-Hydroxyferuloyl-CoA  (cytosol)
   Genes: CP136423_1_730

8. Vanillin: NAD oxidoreductase (34dhbald), EC 1.2.1.67
   H2O + NAD + Protocatechualdehyde <-> H+ + NADH + Protocatechuate  (cytosol)
   Genes: CP136423_1_3212